S-methyl-5-thio-alpha-D-ribose 1-phosphate degradation I in an organism or community that the file does not name
Subsystem of bin_017 (David-Lee86/min-com-choc), a genome-scale metabolic model of an organism or community that the file does not name. It holds 7 reactions and 3 genes.

1. 5-Methylthio-5-deoxy-D-ribose-1-phosphate ketol-isomerase (5.3.1.23-RXN)
   S-methyl-5-thio-α-D-ribose 1-phosphate <=> S-methyl-5-thio-D-ribulose 1-phosphate  (cytosol)
   Genes: bin_017_contig6_574883_576040_+

2. S-Methyl-5-thio-D-ribulose-1-phosphate hydro-lyase (R145-RXN)
   S-methyl-5-thio-D-ribulose 1-phosphate => 5-(methylsulfanyl)-2,3-dioxopentyl 1-phosphate + H2O  (cytosol)
   Genes: bin_017_contig9_77335_77847_-

3. 2,3-diketo-5-methylthiopentyl-1-phosphate enolase (R82-RXN)
   5-(methylsulfanyl)-2,3-dioxopentyl 1-phosphate => H+ + 2-hydroxy-5-(methylsulfanyl)-3-oxopent-1-enyl 1-phosphate  (cytosol)

4. 2-hydroxy-3-keto-5-methylthiopentenyl-1-phosphate phophatase (R83-RXN)
   2-hydroxy-5-(methylsulfanyl)-3-oxopent-1-enyl 1-phosphate + H2O => 1,2-dihydroxy-5-(methylsulfanyl)pent-1-en-3-one + phosphate  (cytosol)

5. 1,2-dihydroxy-5-(methylthio)pent-1-en-3-one:oxygen oxidoreductase (R147-RXN)
   1,2-dihydroxy-5-(methylsulfanyl)pent-1-en-3-one + dioxygen => H+ + 4-(methylsulfanyl)-2-oxobutanoate + formate  (cytosol)
   Genes: bin_017_contig9_76741_77286_-

6. RXN-15650
   L-glutamine + 4-(methylsulfanyl)-2-oxobutanoate <=> 2-oxoglutaramate + L-methionine  (cytosol)

7. 2-Oxoglutaramate amidohydrolase (RXN-13072)
   2-oxoglutaramate + H2O => 2-oxoglutarate + ammonium  (cytosol)